Path2Models BMID000000140483: Biosynthesis of vancomycin group antibiotics
Organism: Yersinia pseudotuberculosis serotype IB (strain PB1/+)
1 reaction and 2 genes.
The model assigns no subsystems; reactions are grouped by the KEGG pathway of their KEGG reaction, so a group may be only a fragment of its pathway. Arrows are two-way because the pipeline did not curate directions.

- H2O + dTDP-4-dehydro-6-deoxy-alpha-D-glucose <-> dTDP-alpha-D-glucose in the intracellular. dTDPglucose 4,6-hydro-lyase (EC 4.2.1.46), encoded by YPTS_0184 or MetaCyc_GHIH_274_MONOMER.

Genes: YPTS_0184, MetaCyc_GHIH_274_MONOMER